SRR9275564.asm1 (Gibbons-Lab/2021_microbiome_course_data): Amino Acid Metabolism
Organism: an organism or community that the file does not name
52 reactions and 23 genes.
The model file names no subsystems; reactions are grouped by the subsystem or pathway that their identifiers have in BiGG, VMH, KEGG or MetaCyc, so a group may be only a fragment of its pathway.

- (S)-2-Acetolactate => 2-Oxo-3-hydroxyisovalerate in the cytosol. 2-Acetolactate methylmutase, encoded by k141_197_71.
- (R)-2,3-Dihydroxy-3-methylbutanoate + NADP+ <=> 2-Oxo-3-hydroxyisovalerate + H+ + NADPH in the cytosol. (R)-2,3-Dihydroxy-3-methylbutanoate:NADP+ oxidoreductase, encoded by k141_197_71.
- 2 methylbutyraldehyde + H2O + NAD+ <=> 2 methyl butanoic acid + 2 H+ + NADH in the cytosol. 2 methylbutanal dehydrogenase acid forming, no gene assigned.
- (S)-2-Acetolactate + Thiamine diphosphate <=> Hydroxy ethyl Thiamin diphosphate + Pyruvate in the cytosol. Acetolactate synthase (EC 2.2.1.6), encoded by k141_197_68.
- O-Acetyl-L-serine + Reduced thioredoxin + Thiosulfate => Acetate + L-Cysteine + Sulfite + Oxidized thioredoxin + H+ in the cytosol. O3-Acetyl-L-serine acetate-lyase (adding hydrogen sulfide), encoded by k141_362_63.
- 2-Oxoglutarate + L-Cysteine => L-Glutamate + Mercaptopyruvate in the cytosol. Aspartate transaminase, encoded by k141_30_12.
- Ala L glu L + H2O <=> L-Alanine + L-Glutamate in the cytosol. Aminopeptidase, encoded by k141_225_166.
- L-Alanine + H2O + NAD+ => H+ + NADH + Ammonium + Pyruvate in the cytosol. L-alanine dehydrogenase (EC 1.4.1.1), encoded by k141_236_49. Rhea 18405, 18406; KEGG R00396; MetaNetX MNXR95687.
- Ala-Gln + H2O <=> L-Alanine + L-Glutamine in the cytosol. Aminopeptidase, encoded by k141_225_166.
- Ala L asp L + H2O <=> L-Alanine + L-Aspartate in the cytosol. Aminopeptidase, encoded by k141_225_166.
- H2O + H+ + Met L ala L C8H16N2O3S <=> L-Alanine + L-Methionine in the cytosol. Aminopeptidase, encoded by k141_225_166.
- Ala-L-Thr-L + H2O <=> L-Alanine + L-Threonine in the cytosol. Aminopeptidase, encoded by k141_225_166.
- L-alanylglycine + H2O <=> L-Alanine + Glycine in the cytosol. Aminopeptidase, encoded by k141_225_166.
- Ala-Leu + H2O <=> L-Alanine + L-Leucine in the cytosol. Aminopeptidase, encoded by k141_225_166.
- Ala-His + H2O <=> L-Alanine + L-Histidine in the cytosol. Aminopeptidase, encoded by k141_225_166.
- Gly-Leu + H2O <=> Glycine + L-Leucine + H+ in the cytosol. Gly-Leu aminopeptidase, encoded by k141_225_166.
- Gly asn L + H2O <=> L-Asparagine + Glycine in the cytosol. Aminopeptidase, encoded by k141_225_166.
- Gly asp L + H2O <=> L-Aspartate + Glycine in the cytosol. Aminopeptidase, encoded by k141_225_166.
- L-Aspartate + ATP + L-Citrulline => AMP + N(omega)-(L-Arginino)succinate + Diphosphate + H+ in the cytosol. Argininosuccinate synthase, reversible, encoded by k141_120_21.
- L-Arogenate + Oxaloacetate <=> L-Aspartate + Prephenate + H+ in the cytosol. L-Aspartate 2-oxoglutarate aminotransferase, encoded by k141_202_16.
- Gly-Gln + H2O <=> L-Glutamine + Glycine in the cytosol. Aminopeptidase, encoded by k141_225_166.
- 2 ATP + L-Glutamine + H2O + Bicarbonate => 2 ADP + Carbamoyl phosphate + L-Glutamate + 2 H+ + Phosphate in the cytosol. Carbamoyl-phosphate synthase (glutamine-hydrolysing), encoded by k141_301_103 and k141_301_104.
- Gly glu L + H2O <=> L-Glutamate + Glycine in the cytosol. Aminopeptidase, encoded by k141_225_166.
- Gly-Met + H2O <=> Glycine + L-Methionine in the cytosol. Aminopeptidase, encoded by k141_225_166.
- Gly-Cys + H2O <=> L-Cysteine + Glycine + H+ in the cytosol. Gly-Cys aminopeptidase, encoded by k141_225_166.
- Gly-Phe + H2O <=> Glycine + L-Phenylalanine + H+ in the cytosol. Gly-Phe aminopeptidase, encoded by k141_225_166.
- Gly-Tyr + H2O <=> Glycine + L-Tyrosine + H+ in the cytosol. Gly-Try aminopeptidase, encoded by k141_225_166.
- Gly pro L C7H12N2O3 + H2O => Glycine + H+ + L-Proline in the cytosol. Aminopeptidase, encoded by k141_225_166.
- H2O + Lysine-glutamine-glycine tripeptide => L-Glutamate + Glycine + L-Lysine in the cytosol. Aminopeptidase, encoded by k141_225_166.
- Glycine-glycine-glutamine tripeptide + H2O => L-Glutamine + 2 Glycine in the cytosol. Aminopeptidase, encoded by k141_225_166.
- H2O + Serine-glutamine-glycine tripeptide => L-Glutamate + Glycine + L-Serine in the cytosol. Aminopeptidase, encoded by k141_225_166.
- 4-Phospho-L-aspartate + NADPH + H+ <=> L-Aspartate 4-semialdehyde + NADP+ + Phosphate in the cytosol. Aspartate-semialdehyde dehydrogenase, encoded by k141_120_79.
- L-Aspartate 4-semialdehyde + H+ + NADPH + Putrescine => Carboxyspermidine + H2O + NADP+ in the cytosol. Carboxyspermidine dehydrogenase (EC 1.5.1.43), encoded by k141_218_110. Rhea 34111, 34112; KEGG R09079; MetaNetX MNXR96936.
- Carboxyspermidine + H+ => CO2 + Spermidine in the cytosol. Carboxynorspermidine decarboxylase (EC 4.1.1.96), encoded by k141_169_1. Rhea 34095, 34096; KEGG R09081; MetaNetX MNXR96935.
- O-Acetyl-L-serine + L-Homocysteine => Acetate + L-Cystathionine + H+ in the cytosol. Cystathionine gamma-lyase, encoded by k141_122_43.
- D-Erythrose 4-phosphate + H2O + Phosphoenolpyruvate => 2-Dehydro-3-deoxy-D-arabino-heptonate 7-phosphate + Phosphate in the cytosol. 3-deoxy-D-arabino-heptulosonate 7-phosphate synthetase, encoded by k141_350_64.
- Acetyl-CoA + 2-Oxoglutarate + H2O + 2 H+ => CoA + 2 Hydroxybutane 1 2 4 tricarboxylate C7H7O7 in the cytosol. Homocitrate synthase, encoded by k141_122_222. MetaNetX MNXR100572.
- 3-Carboxy-2-hydroxy-4-methylpentanoate + NAD+ => (2S)-2-isopropyl-3-oxosuccinate + H+ + NADH in the cytosol. 3-isopropylmalate dehydrogenase, encoded by k141_122_217.
- (2S)-2-isopropyl-3-oxosuccinate + H+ => 4-Methyl-2-oxopentanoate + CO2 in the cytosol. (2S)-2-isopropyl-3-oxosuccinate decarboxylation (spontaneous), no gene assigned.
- LL-2,6-Diaminoheptanedioate + 2-Oxoglutarate => L-Glutamate + H2O + H+ + 2,3,4,5-Tetrahydrodipicolinate in the cytosol. LL-diaminopimelate aminotransferase (EC 2.6.1.83), encoded by k141_301_70. Rhea 23988, 23989; KEGG R07613; MetaNetX MNXR97144.
- L-Histidinol + NAD+ => H+ + L-Histidinal + NADH in the cytosol. L-Histidinol NAD oxidoreductase, encoded by k141_218_83.
- H2O + L-Histidinal + NAD+ => 2 H+ + L-Histidine + NADH in the cytosol. L-Histidinal NAD oxidoreductase, encoded by k141_218_83.
- H2O + 1-(5-Phosphoribosyl)-ATP => Diphosphate + 1-(5-Phosphoribosyl)-AMP + H+ in the cytosol. Phosphoribosyl-ATP pyrophosphatase, encoded by k141_225_39.
- 2-Methylbutanoyl-CoA + Phosphate => 2 methylbutanoyl p + CoA in the cytosol. 2 oxobutanoyl coa phosphotransacetylation, encoded by k141_120_61.
- 2 methylbutanoyl p + ADP => 2 methyl butanoic acid + ATP in the cytosol. 2 methylbutanoyl p acyl kinase, encoded by k141_120_60.
- Isovaleryl-CoA + Phosphate => CoA + Isovaleryl phosphate in the cytosol. Isovaleryl coa phosphotransacetylation, encoded by k141_120_61.
- ADP + Isovaleryl phosphate => 3 methylbutanoic acid + ATP in the cytosol. Isovaleryl p acyl kinase, encoded by k141_120_60.
- Isobutyryl-CoA + Phosphate => CoA + Isobutyryl phosphate in the cytosol. Isobutyryl phosphotransacetylase, encoded by k141_120_61.
- ADP + Isobutyryl phosphate => 2 methylpropanoic acid + ATP in the cytosol. Isobutyryl p acyl kinase, encoded by k141_120_60.
- 2 methylpropanoic acid [cytosol] + H+ [cytosol] <=> 2 methylpropanoic acid [extracellular space] + H+ [extracellular space]. 2 methylpropanoic acid transport H symport, no gene assigned.
- ATP + Shikimate => ADP + Shikimate 5-phosphate + H+ in the cytosol. Shikimate kinase, encoded by k141_199_67.
- L-Homoserine + O-Phospho-L-serine => O-Phospho-L-homoserine + L-Serine in the cytosol. Phosphoserine:homoserine phosphotransferase, no gene assigned. MetaNetX MNXR104599.

Genes: k141_197_71, k141_120_60, k141_197_68, k141_362_63, k141_236_49, k141_225_166, k141_120_21, k141_120_79, k141_30_12, k141_301_103, k141_301_104, k141_169_1, k141_218_110, k141_122_43, k141_350_64, k141_122_222, k141_122_217, k141_202_16, k141_301_70, k141_218_83, k141_225_39, k141_120_61, k141_199_67